Lysine degradation in Mycobacterium avium (strain 104)
Subsystem of Path2Models BMID000000140977, a genome-scale metabolic model of Mycobacterium avium (strain 104). It holds 11 reactions and 106 genes.
The model assigns no subsystems; reactions are grouped by the KEGG pathway of their KEGG reaction, so a group may be only a fragment of its pathway. Arrows are two-way because the pipeline did not curate directions.

- H2O + crotonoyl-CoA(4-) <-> (S)-3-hydroxybutanoyl-CoA(4-) in the intracellular. (S)-3-Hydroxybutanoyl-CoA hydro-lyase (EC 4.2.1.-, 4.2.1.116, 4.2.1.17, 4.2.1.55), encoded by MAV_0247 or MAV_0610 or MAV_0643 or MAV_0670 or MAV_0981 or MAV_1028 or MAV_1087 or MAV_1195 or MAV_1196 or MAV_1283 or MAV_1678 or MAV_3307 or MAV_3574 or MAV_3689 or MAV_3904 or MAV_4497 or MAV_4499 or MAV_4534 or MAV_4694 or MAV_4951 or MetaCyc_GH3Y_148_MONOMER or MetaCyc_GH3Y_867_MONOMER or MetaCyc_GH3Y_967_MONOMER or MetaCyc_GH3Y_1060_MONOMER or MetaCyc_GH3Y_1581_MONOMER or MetaCyc_GH3Y_1582_MONOMER or MetaCyc_GH3Y_1583_MONOMER or MetaCyc_GH3Y_1585_MONOMER or MetaCyc_GH3Y_1811_MONOMER or MetaCyc_GH3Y_1818_MONOMER or MetaCyc_GH3Y_1849_MONOMER or MetaCyc_GH3Y_1898_MONOMER or MetaCyc_GH3Y_1939_MONOMER or MetaCyc_GH3Y_2551_MONOMER or MetaCyc_GH3Y_2558_MONOMER or MetaCyc_GH3Y_2601_MONOMER or MetaCyc_GH3Y_2609_MONOMER or MetaCyc_GH3Y_2641_MONOMER or MetaCyc_GH3Y_2740_MONOMER or MetaCyc_GH3Y_2835_MONOMER or MetaCyc_GH3Y_2950_MONOMER or MetaCyc_GH3Y_2954_MONOMER or MetaCyc_GH3Y_2982_MONOMER or MetaCyc_GH3Y_3524_MONOMER or MetaCyc_GH3Y_3942_MONOMER or MetaCyc_GH3Y_4718_MONOMER or MetaCyc_GH3Y_4960_MONOMER or MetaCyc_GH3Y_5085_MONOMER or MetaCyc_GH3Y_5087_MONOMER.
- H(+) + NADH(2-) + acetoacetyl-CoA(4-) <-> (S)-3-hydroxybutanoyl-CoA(4-) + NAD(+) in the intracellular. (S)-3-Hydroxybutanoyl-CoA:NAD+ oxidoreductase (EC 1.1.1.157, 1.1.1.211, 1.1.1.35), encoded by MAV_0981 or MAV_4681.
- H2O + L-saccharopine + NAD(+) <-> H(+) + NADH(2-) + 2-oxoglutarate + L-lysinium(1+) in the intracellular. N6-(L-1,3-Dicarboxypropyl)-L-lysine:NAD+ oxidoreductase (L-lysine-forming) (EC 1.5.1.7), encoded by MAV_1723 or MetaCyc_GH3Y_1723_MONOMER.
- H2O + L-saccharopine + NADP(+) <-> H(+) + 2-oxoglutarate + NADPH + L-lysinium(1+) in the intracellular. N6-(L-1,3-Dicarboxypropyl)-L-lysine:NADP+ oxidoreductase (L-lysine-forming) (EC 1.5.1.7, 1.5.1.8), encoded by MAV_1723.
- H(+) + L-lysinium(1+) <-> CO(2) + cadaverine in the intracellular. L-lysine carboxy-lyase (cadaverine-forming) (EC 4.1.1.18), encoded by MAV_2031.
- CO(2) + crotonoyl-CoA(4-) + a reduced electron-transfer flavoprotein <-> Electron-transferring flavoprotein + glutaryl-CoA(5-) in the intracellular. Glutaryl-CoA:(acceptor) 2,3-oxidoreductase (decarboxylating) (EC 1.3.8.6, 1.3.99.7), encoded by MAV_4767.
- dihydrolipoylprotein + glutaryl-CoA(5-) <-> CoA + [Dihydrolipoyllysine-residue succinyltransferase] S-glutaryldihydrolipoyllysine in the intracellular. Glutaryl-CoA:dihydrolipoamide S-succinyltransferase (EC 2.3.1.61), encoded by MAV_2273.
- H2O + NAD(+) + 4-trimethylammoniobutanal <-> 2 H(+) + NADH(2-) + 4-(trimethylammonio)butanoate in the intracellular. 4-Trimethylammoniobutanal:NAD+ 1-oxidoreductase (EC 1.2.1.3, 1.2.1.47), encoded by MAV_0713 or MAV_1825 or MAV_1922 or MAV_2101 or MAV_2608 or MAV_2765 or MAV_4265 or MAV_4691 or MAV_4946 or MAV_5095 or MAV_5147 or MAV_5202.
- H(+) + NADH(2-) + crotonoyl-CoA(4-) <-> butanoyl-CoA + NAD(+) in the intracellular. Butanoyl-CoA:(acceptor) 2,3-oxidoreductase (EC 1.3.1.44, 1.3.8.1, 1.3.99.2), encoded by MAV_2590 or MAV_5068 or MAV_0039 or MAV_1091 or MAV_1267 or MAV_1813 or MAV_1877 or MAV_1896 or MAV_2078 or MAV_2553 or MAV_2554 or MAV_2606 or MAV_2703 or MAV_4019 or MAV_4939 or MAV_5144 or MAV_5173.
- CoA + acetoacetyl-CoA(4-) <-> 2 acetyl-CoA(4-) in the intracellular. Acetyl-CoA:acetyl-CoA C-acetyltransferase (EC 2.3.1.16, 2.3.1.9), encoded by MAV_0604 or MAV_0615 or MAV_0636 or MAV_0980 or MAV_1198 or MAV_1544 or MAV_1573 or MAV_1863 or MAV_2127 or MAV_2702 or MAV_2851 or MAV_4915 or MAV_5069 or MAV_5081.
- 2 H2O + Protein N6,N6,N6-trimethyl-L-lysine <-> N(6),N(6),N(6)-trimethyl-L-lysine + 2 protein polypeptide chain in the intracellular. R04313 (EC 3.4.-.-), encoded by MAV_0461 or MAV_0891 or MAV_0892 or MAV_2241 or MAV_2243 or MAV_2970 or MAV_2971 or MAV_3412.

Genes: MAV_0981, MAV_4681, MAV_0247, MAV_0610, MAV_0643, MAV_0670, MAV_1028, MAV_1087, MAV_1195, MAV_1196, MAV_1283, MAV_1678, MAV_3307, MAV_3574, MAV_3689, MAV_3904, MAV_4497, MAV_4499, MAV_4534, MAV_4694, MAV_4951, MetaCyc_GH3Y_148_MONOMER, MetaCyc_GH3Y_867_MONOMER, MetaCyc_GH3Y_967_MONOMER, MetaCyc_GH3Y_1060_MONOMER, MetaCyc_GH3Y_1581_MONOMER, MetaCyc_GH3Y_1582_MONOMER, MetaCyc_GH3Y_1583_MONOMER, MetaCyc_GH3Y_1585_MONOMER, MetaCyc_GH3Y_1811_MONOMER, MetaCyc_GH3Y_1818_MONOMER, MetaCyc_GH3Y_1849_MONOMER, MetaCyc_GH3Y_1898_MONOMER, MetaCyc_GH3Y_1939_MONOMER, MetaCyc_GH3Y_2551_MONOMER, MetaCyc_GH3Y_2558_MONOMER, MetaCyc_GH3Y_2601_MONOMER, MetaCyc_GH3Y_2609_MONOMER, MetaCyc_GH3Y_2641_MONOMER, MetaCyc_GH3Y_2740_MONOMER, MetaCyc_GH3Y_2835_MONOMER, MetaCyc_GH3Y_2950_MONOMER, MetaCyc_GH3Y_2954_MONOMER, MetaCyc_GH3Y_2982_MONOMER, MetaCyc_GH3Y_3524_MONOMER, MetaCyc_GH3Y_3942_MONOMER, MetaCyc_GH3Y_4718_MONOMER, MetaCyc_GH3Y_4960_MONOMER, MetaCyc_GH3Y_5085_MONOMER, MetaCyc_GH3Y_5087_MONOMER, MAV_0604, MAV_0615, MAV_0636, MAV_0980, MAV_1198, MAV_1544, MAV_1573, MAV_1863, MAV_2127, MAV_2702, MAV_2851, MAV_4915, MAV_5069, MAV_5081, MAV_1723, MetaCyc_GH3Y_1723_MONOMER, MAV_0461, MAV_0891, MAV_0892, MAV_2241, MAV_2243, MAV_2970, MAV_2971, MAV_3412, MAV_4767, MAV_2031, MAV_0713, MAV_1825, MAV_1922, MAV_2101, MAV_2608, MAV_2765, MAV_4265, MAV_4691, MAV_4946, MAV_5095, MAV_5147, MAV_5202, MAV_2273, MAV_2590, MAV_5068, MAV_0039, MAV_1091, MAV_1267, MAV_1813, MAV_1877, MAV_1896, MAV_2078, MAV_2553, MAV_2554, MAV_2606, MAV_2703, MAV_4019, MAV_4939, MAV_5144, MAV_5173